# Metabolic pathways - Congregibacter variabilis (part 2 of 7)
KEGG pathway cvb01100
Organism: Congregibacter variabilis (Prokaryotes > Bacteria > other Gammaproteobacteria > Congregibacter)
Derived from the reference map by orthology, which does not show that the pathway is active here.

Heme biosynthesis, plants and bacteria, glutamate => heme (module M00121, complete in this genome):
4) 5-Aminolevulinate <=> Porphobilinogen. 2 5-Aminolevulinate <=> Porphobilinogen + 2 H2O (R00036, EC 4.2.1.24). Catalysed by porphobilinogen synthase: hemB (R0135_14645).
5) Porphobilinogen <=> Hydroxymethylbilane. 4 Porphobilinogen + H2O <=> Hydroxymethylbilane + 4 Ammonia (R00084, EC 2.5.1.61). Catalysed by hydroxymethylbilane synthase: hemC (R0135_09650).
6) Hydroxymethylbilane <=> Uroporphyrinogen III. Hydroxymethylbilane <=> Uroporphyrinogen III + H2O (R03165, EC 4.2.1.75). Catalysed by uroporphyrinogen-III synthase: R0135_09645.
7) Uroporphyrinogen III <=> Coproporphyrinogen III. Uroporphyrinogen III <=> Coproporphyrinogen III + 4 CO2 (R03197, EC 4.1.1.37). Catalysed by uroporphyrinogen decarboxylase: hemE (R0135_12740).
8) Coproporphyrinogen III <=> Protoporphyrinogen IX. Coproporphyrinogen III + Oxygen <=> Protoporphyrinogen IX + 2 CO2 + 2 H2O (R03220, EC 1.3.3.3). Catalysed by coproporphyrinogen III oxidase: hemF (R0135_11925). Alternatively: Coproporphyrinogen III + 2 S-Adenosyl-L-methionine <=> Protoporphyrinogen IX + 2 CO2 + 2 L-Methionine + 2 5'-Deoxyadenosine (R06895, EC 1.3.98.3). Catalysed by oxygen-independent coproporphyrinogen III oxidase: hemN (R0135_01740), R0135_17240.
9) Protoporphyrinogen IX <=> Protoporphyrin. Protoporphyrinogen IX + 3 Acceptor <=> Protoporphyrin + 3 Reduced acceptor (R12605, EC 1.3.99.-). Catalysed by protoporphyrinogen IX oxidase: R0135_14655.
10) Protoporphyrin <=> Heme. Protoporphyrin + Fe2+ <=> Heme + 2 H+ (R00310, EC 4.98.1.1). Catalysed by protoporphyrin/coproporphyrin ferrochelatase: hemH (R0135_15955).

Histidine biosynthesis, PRPP => histidine (module M00026, complete in this genome):
1) 5-Phospho-alpha-D-ribose 1-diphosphate <=> 1-(5-Phospho-D-ribosyl)-ATP. 1-(5-Phospho-D-ribosyl)-ATP + Diphosphate <=> ATP + 5-Phospho-alpha-D-ribose 1-diphosphate (R01071, EC 2.4.2.17). Catalysed by ATP phosphoribosyltransferase: hisG (R0135_07350); ATP phosphoribosyltransferase regulatory subunit: R0135_14995.
2) 1-(5-Phospho-D-ribosyl)-ATP <=> Phosphoribosyl-AMP. 1-(5-Phospho-D-ribosyl)-ATP + H2O <=> Phosphoribosyl-AMP + Diphosphate (R04035, EC 3.6.1.31). Catalysed by phosphoribosyl-ATP pyrophosphohydrolase: R0135_12610.
3) Phosphoribosyl-AMP <=> 5-(5-Phospho-D-ribosylaminoformimino)-1-(5-phosphoribosyl)-imidazole-4-carboxamide. Phosphoribosyl-AMP + H2O <=> 5-(5-Phospho-D-ribosylaminoformimino)-1-(5-phosphoribosyl)-imidazole-4-carboxamide (R04037, EC 3.5.4.19). Catalysed by phosphoribosyl-AMP cyclohydrolase: hisI (R0135_12615).
4) 5-(5-Phospho-D-ribosylaminoformimino)-1-(5-phosphoribosyl)-imidazole-4-carboxamide <=> N-(5'-Phospho-D-1'-ribulosylformimino)-5-amino-1-(5''-phospho-D-ribosyl)-4-imidazolecarboxamide (R04640, EC 5.3.1.16). Catalysed by phosphoribosylformimino-5-aminoimidazole carboxamide ribotide isomerase: hisA (R0135_12370).
5) N-(5'-Phospho-D-1'-ribulosylformimino)-5-amino-1-(5''-phospho-D-ribosyl)-4-imidazolecarboxamide <=> D-erythro-1-(Imidazol-4-yl)glycerol 3-phosphate. N-(5'-Phospho-D-1'-ribulosylformimino)-5-amino-1-(5''-phospho-D-ribosyl)-4-imidazolecarboxamide + L-Glutamine <=> D-erythro-1-(Imidazol-4-yl)glycerol 3-phosphate + 1-(5'-Phosphoribosyl)-5-amino-4-imidazolecarboxamide + L-Glutamate (R04558, EC 4.3.2.10). Catalysed by imidazole glycerol-phosphate synthase subunit HisF: hisF (R0135_12375); imidazole glycerol-phosphate synthase subunit HisH: hisH (R0135_12365).
6) D-erythro-1-(Imidazol-4-yl)glycerol 3-phosphate <=> 3-(Imidazol-4-yl)-2-oxopropyl phosphate. D-erythro-1-(Imidazol-4-yl)glycerol 3-phosphate <=> 3-(Imidazol-4-yl)-2-oxopropyl phosphate + H2O (R03457, EC 4.2.1.19). Catalysed by imidazoleglycerol-phosphate dehydratase: hisB (R0135_12360).
7) 3-(Imidazol-4-yl)-2-oxopropyl phosphate <=> L-Histidinol phosphate. L-Histidinol phosphate + 2-Oxoglutarate <=> 3-(Imidazol-4-yl)-2-oxopropyl phosphate + L-Glutamate (R03243, EC 2.6.1.9). Catalysed by histidinol-phosphate aminotransferase: hisC (R0135_02225), R0135_03320.
8) L-Histidinol phosphate <=> L-Histidinol. L-Histidinol phosphate + H2O <=> L-Histidinol + Orthophosphate (R03013, EC 3.1.3.15). Catalysed by histidinol-phosphatase: R0135_11175.
9) L-Histidinol <=> L-Histidinal. L-Histidinol + NAD+ <=> L-Histidinal + NADH + H+ (R03012, EC 1.1.1.23). Catalysed by histidinol dehydrogenase: hisD (R0135_07345).
10) L-Histidinal <=> L-Histidine. L-Histidinal + H2O + NAD+ <=> L-Histidine + NADH + H+ (R01163, EC 1.1.1.23). Catalysed by histidinol dehydrogenase: hisD.

Glycolysis (Embden-Meyerhof pathway), glucose => pyruvate (module M00001, complete in this genome):
1) alpha-D-Glucose <=> alpha-D-Glucose 6-phosphate. ATP + alpha-D-Glucose <=> ADP + alpha-D-Glucose 6-phosphate (R01786, EC 2.7.1.2). Catalysed by glucokinase: glk (R0135_05150).
2) alpha-D-Glucose 6-phosphate <=> D-Fructose 6-phosphate (R13199, EC 5.3.1.9). Catalysed by glucose-6-phosphate isomerase: pgi (R0135_04165).
3) D-Fructose 6-phosphate <=> D-Fructose 1,6-bisphosphate. ATP + D-Fructose 6-phosphate <=> ADP + D-Fructose 1,6-bisphosphate (R00756, EC 2.7.1.11). Catalysed by ATP-dependent phosphofructokinase / diphosphate-dependent phosphofructokinase: R0135_08590.
4) D-Fructose 1,6-bisphosphate <=> Glycerone phosphate + D-Glyceraldehyde 3-phosphate (R01068, EC 4.1.2.13). Catalysed by fructose-bisphosphate aldolase, class I: R0135_00840; fructose-bisphosphate aldolase, class II: fba (R0135_11290).
5) Glycerone phosphate <=> D-Glyceraldehyde 3-phosphate. D-Glyceraldehyde 3-phosphate <=> Glycerone phosphate (R01015, EC 5.3.1.1). Catalysed by triosephosphate isomerase (TIM): tpiA (R0135_08715).
6) D-Glyceraldehyde 3-phosphate <=> 3-Phospho-D-glyceroyl phosphate. D-Glyceraldehyde 3-phosphate + Orthophosphate + NAD+ <=> 3-Phospho-D-glyceroyl phosphate + NADH + H+ (R01061, EC 1.2.1.12). Catalysed by glyceraldehyde 3-phosphate dehydrogenase (phosphorylating): R0135_03490, gap (R0135_05170), gap (R0135_05470), R0135_05475.
7) 3-Phospho-D-glyceroyl phosphate <=> 3-Phospho-D-glycerate. ATP + 3-Phospho-D-glycerate <=> ADP + 3-Phospho-D-glyceroyl phosphate (R01512, EC 2.7.2.3). Catalysed by phosphoglycerate kinase: R0135_11295.
8) 3-Phospho-D-glycerate <=> 2-Phospho-D-glycerate. 2-Phospho-D-glycerate <=> 3-Phospho-D-glycerate (R01518, EC 5.4.2.12). Catalysed by 2,3-bisphosphoglycerate-independent phosphoglycerate mutase: gpmI (R0135_12395).
9) 2-Phospho-D-glycerate <=> Phosphoenolpyruvate. 2-Phospho-D-glycerate <=> Phosphoenolpyruvate + H2O (R00658, EC 4.2.1.11). Catalysed by enolase 1/2/3: eno (R0135_05390).
10) Phosphoenolpyruvate <=> Pyruvate. ATP + Pyruvate <=> ADP + Phosphoenolpyruvate (R00200, EC 2.7.1.40). Catalysed by pyruvate kinase: pyk (R0135_11045).

Lysine biosynthesis, succinyl-DAP pathway, aspartate => lysine (module M00016, complete in this genome):
1) L-Aspartate <=> 4-Phospho-L-aspartate. ATP + L-Aspartate <=> ADP + 4-Phospho-L-aspartate (R00480, EC 2.7.2.4). Catalysed by aspartate kinase: R0135_00205.
2) 4-Phospho-L-aspartate <=> L-Aspartate 4-semialdehyde. L-Aspartate 4-semialdehyde + Orthophosphate + NADP+ <=> 4-Phospho-L-aspartate + NADPH + H+ (R02291, EC 1.2.1.11). Catalysed by aspartate-semialdehyde dehydrogenase: R0135_03885.
3) L-Aspartate 4-semialdehyde <=> (2S,4S)-4-Hydroxy-2,3,4,5-tetrahydrodipicolinate. L-Aspartate 4-semialdehyde + Pyruvate <=> (2S,4S)-4-Hydroxy-2,3,4,5-tetrahydrodipicolinate + H2O (R10147, EC 4.3.3.7). Catalysed by 4-hydroxy-tetrahydrodipicolinate synthase: dapA (R0135_17530).
4) (2S,4S)-4-Hydroxy-2,3,4,5-tetrahydrodipicolinate <=> 2,3,4,5-Tetrahydrodipicolinate. 2,3,4,5-Tetrahydrodipicolinate + NAD+ + H2O <=> (2S,4S)-4-Hydroxy-2,3,4,5-tetrahydrodipicolinate + NADH + H+ (R04198, EC 1.17.1.8). Catalysed by 4-hydroxy-tetrahydrodipicolinate reductase: dapB (R0135_16640). Alternatively: 2,3,4,5-Tetrahydrodipicolinate + NADP+ + H2O <=> (2S,4S)-4-Hydroxy-2,3,4,5-tetrahydrodipicolinate + NADPH + H+ (R04199, EC 1.17.1.8). Catalysed by 4-hydroxy-tetrahydrodipicolinate reductase: dapB.
5) 2,3,4,5-Tetrahydrodipicolinate <=> N-Succinyl-2-L-amino-6-oxoheptanedioate. Succinyl-CoA + 2,3,4,5-Tetrahydrodipicolinate + H2O <=> CoA + N-Succinyl-2-L-amino-6-oxoheptanedioate (R04365, EC 2.3.1.117). Catalysed by 2,3,4,5-tetrahydropyridine-2,6-dicarboxylate N-succinyltransferase: dapD (R0135_17565).
6) N-Succinyl-2-L-amino-6-oxoheptanedioate <=> N-Succinyl-LL-2,6-diaminoheptanedioate. N-Succinyl-LL-2,6-diaminoheptanedioate + 2-Oxoglutarate <=> N-Succinyl-2-L-amino-6-oxoheptanedioate + L-Glutamate (R04475, EC 2.6.1.17). Catalysed by acetylornithine/N-succinyldiaminopimelate aminotransferase: R0135_09360; N-succinyldiaminopimelate aminotransferase: dapC (R0135_00010).
7) N-Succinyl-LL-2,6-diaminoheptanedioate <=> LL-2,6-Diaminoheptanedioate. N-Succinyl-LL-2,6-diaminoheptanedioate + H2O <=> Succinate + LL-2,6-Diaminoheptanedioate (R02734, EC 3.5.1.18). Catalysed by succinyl-diaminopimelate desuccinylase: dapE (R0135_17560).
8) LL-2,6-Diaminoheptanedioate <=> meso-2,6-Diaminoheptanedioate (R02735, EC 5.1.1.7). Catalysed by diaminopimelate epimerase: dapF (R0135_09680).
9) meso-2,6-Diaminoheptanedioate <=> L-Lysine. meso-2,6-Diaminoheptanedioate <=> L-Lysine + CO2 (R00451, EC 4.1.1.20). Catalysed by diaminopimelate decarboxylase: R0135_04540, lysA (R0135_09675).

Riboflavin biosynthesis, plants and bacteria, GTP => riboflavin/FMN/FAD (module M00125, complete in this genome):
1) GTP <=> 2,5-Diamino-6-(5-phospho-D-ribosylamino)pyrimidin-4(3H)-one. GTP + 4 H2O <=> Formate + 2,5-Diamino-6-(5-phospho-D-ribosylamino)pyrimidin-4(3H)-one + 2 Orthophosphate (R00425, EC 3.5.4.25). Catalysed by GTP cyclohydrolase II: ribA (R0135_15480); 3,4-dihydroxy 2-butanone 4-phosphate synthase / GTP cyclohydrolase II: ribB (R0135_04440), ribB (R0135_15450).
2) 2,5-Diamino-6-(5-phospho-D-ribosylamino)pyrimidin-4(3H)-one <=> 5-Amino-6-(5'-phosphoribosylamino)uracil. 2,5-Diamino-6-(5-phospho-D-ribosylamino)pyrimidin-4(3H)-one + H2O <=> 5-Amino-6-(5'-phosphoribosylamino)uracil + Ammonia (R03459, EC 3.5.4.26). Catalysed by diaminohydroxyphosphoribosylaminopyrimidine deaminase / 5-amino-6-(5-phosphoribosylamino)uracil reductase: ribD (R0135_15440).
3) 5-Amino-6-(5'-phosphoribosylamino)uracil <=> 5-Amino-6-(5'-phospho-D-ribitylamino)uracil. 5-Amino-6-(5'-phospho-D-ribitylamino)uracil + NADP+ <=> 5-Amino-6-(5'-phosphoribosylamino)uracil + NADPH + H+ (R03458, EC 1.1.1.193). Catalysed by diaminohydroxyphosphoribosylaminopyrimidine deaminase / 5-amino-6-(5-phosphoribosylamino)uracil reductase: ribD.
4) 5-Amino-6-(5'-phospho-D-ribitylamino)uracil <=> 5-Amino-6-(1-D-ribitylamino)uracil. 5-Amino-6-(5'-phospho-D-ribitylamino)uracil + H2O <=> 5-Amino-6-(1-D-ribitylamino)uracil + Orthophosphate (R07280, EC 3.1.3.104). Catalysed by FMN hydrolase / 5-amino-6-(5-phospho-D-ribitylamino)uracil phosphatase: R0135_09695.
5) New starting compound: D-Ribulose 5-phosphate <=> L-3,4-Dihydroxybutan-2-one 4-phosphate. D-Ribulose 5-phosphate <=> L-3,4-Dihydroxybutan-2-one 4-phosphate + Formate (R07281, EC 4.1.99.12). Catalysed by 3,4-dihydroxy 2-butanone 4-phosphate synthase / GTP cyclohydrolase II: ribB.
6) 5-Amino-6-(1-D-ribitylamino)uracil + L-3,4-Dihydroxybutan-2-one 4-phosphate <=> 6,7-Dimethyl-8-(D-ribityl)lumazine. 5-Amino-6-(1-D-ribitylamino)uracil + L-3,4-Dihydroxybutan-2-one 4-phosphate <=> 6,7-Dimethyl-8-(D-ribityl)lumazine + 2 H2O + Orthophosphate (R04457, EC 2.5.1.78). Catalysed by 6,7-dimethyl-8-ribityllumazine synthase: ribE (R0135_15455).
7) 6,7-Dimethyl-8-(D-ribityl)lumazine <=> Riboflavin. 2 6,7-Dimethyl-8-(D-ribityl)lumazine <=> Riboflavin + 5-Amino-6-(1-D-ribitylamino)uracil (R00066, EC 2.5.1.9). Catalysed by riboflavin synthase: R0135_15445.
8) Riboflavin <=> FMN. ATP + Riboflavin <=> ADP + FMN (R00549, EC 2.7.1.26). Catalysed by riboflavin kinase / FMN adenylyltransferase: ribF (R0135_16975).
9) FMN <=> FAD. ATP + FMN <=> Diphosphate + FAD (R00161, EC 2.7.7.2). Catalysed by riboflavin kinase / FMN adenylyltransferase: ribF.

Ubiquinone biosynthesis, prokaryotes, chorismate (+ polyprenyl-PP) => ubiquinol (module M00117, complete in this genome):
1) Chorismate <=> 4-Hydroxybenzoate. 4-Hydroxybenzoate + Pyruvate <=> Chorismate (R01302, EC 4.1.3.40). Catalysed by chorismate lyase: R0135_11550.
2) 4-Hydroxybenzoate + all-trans-Polyprenyl diphosphate <=> 4-Hydroxy-3-polyprenylbenzoate. all-trans-Polyprenyl diphosphate + 4-Hydroxybenzoate <=> 4-Hydroxy-3-polyprenylbenzoate + Diphosphate (R05000, EC 2.5.1.39). Catalysed by 4-hydroxybenzoate polyprenyltransferase: ubiA (R0135_11555).
3) 4-Hydroxy-3-polyprenylbenzoate <=> 2-Polyprenylphenol. 2-Polyprenylphenol + CO2 <=> 4-Hydroxy-3-polyprenylbenzoate (R04985, EC 4.1.1.98). Catalysed by 4-hydroxy-3-polyprenylbenzoate decarboxylase: ubiD (R0135_09630); flavin prenyltransferase: R0135_10995.
4) 2-Polyprenylphenol <=> 2-Polyprenyl-6-hydroxyphenol. 2-Polyprenylphenol + NADPH + H+ + Oxygen <=> 2-Polyprenyl-6-hydroxyphenol + NADP+ + H2O (R08768, EC 1.14.13.240). Catalysed by 2-polyprenylphenol 6-hydroxylase: R0135_11185.
5) 2-Polyprenyl-6-hydroxyphenol <=> 2-Polyprenyl-6-methoxyphenol. 2-Polyprenyl-6-hydroxyphenol + S-Adenosyl-L-methionine <=> 2-Polyprenyl-6-methoxyphenol + S-Adenosyl-L-homocysteine (R08769, EC 2.1.1.222). Catalysed by 2-polyprenyl-6-hydroxyphenyl methylase / 3-demethylubiquinone-9 3-methyltransferase: ubiG (R0135_06825).
6) 2-Polyprenyl-6-methoxyphenol <=> 2-Methoxy-6-all-trans-polyprenyl-1,4-benzoquinol. 2-Polyprenyl-6-methoxyphenol + Oxygen <=> 2-Methoxy-6-all-trans-polyprenyl-1,4-benzoquinol + H2O (R12658, EC 1.14.13.-). Catalysed by 2-octaprenyl-6-methoxyphenol hydroxylase: ubiH (R0135_11190).
7) 2-Methoxy-6-all-trans-polyprenyl-1,4-benzoquinol <=> 5-Methoxy-2-methyl-3-(all-trans-polyprenyl)benzene-1,4-diol. S-Adenosyl-L-methionine + 2-Methoxy-6-all-trans-polyprenyl-1,4-benzoquinol <=> S-Adenosyl-L-homocysteine + 5-Methoxy-2-methyl-3-(all-trans-polyprenyl)benzene-1,4-diol (R09737, EC 2.1.1.201). Catalysed by demethylmenaquinone methyltransferase / 2-methoxy-6-polyprenyl-1,4-benzoquinol methylase: ubiE (R0135_12630).
8) 5-Methoxy-2-methyl-3-(all-trans-polyprenyl)benzene-1,4-diol <=> 3-Demethylubiquinol. 5-Methoxy-2-methyl-3-(all-trans-polyprenyl)benzene-1,4-diol + Reduced acceptor + Oxygen <=> 3-Demethylubiquinol + Acceptor + H2O (R12067, EC 1.14.99.60). Catalysed by 3-demethoxyubiquinol 3-hydroxylase: coq7 (R0135_14550).
9) 3-Demethylubiquinol <=> Ubiquinol. S-Adenosyl-L-methionine + 3-Demethylubiquinol <=> S-Adenosyl-L-homocysteine + Ubiquinol (R12657, EC 2.1.1.64). Catalysed by 2-polyprenyl-6-hydroxyphenyl methylase / 3-demethylubiquinone-9 3-methyltransferase: ubiG.

C5 isoprenoid biosynthesis, non-mevalonate pathway (module M00096, complete in this genome):
1) D-Glyceraldehyde 3-phosphate + Pyruvate <=> 1-Deoxy-D-xylulose 5-phosphate. Pyruvate + D-Glyceraldehyde 3-phosphate <=> 1-Deoxy-D-xylulose 5-phosphate + CO2 (R05636, EC 2.2.1.7). Catalysed by 1-deoxy-D-xylulose-5-phosphate synthase: dxs (R0135_15510).
2) 1-Deoxy-D-xylulose 5-phosphate <=> 2-C-Methyl-D-erythritol 4-phosphate. 2-C-Methyl-D-erythritol 4-phosphate + NADP+ <=> 1-Deoxy-D-xylulose 5-phosphate + NADPH + H+ (R05688, EC 1.1.1.267). Catalysed by 1-deoxy-D-xylulose-5-phosphate reductoisomerase: ispC (R0135_00055).
3) 2-C-Methyl-D-erythritol 4-phosphate <=> 4-(Cytidine 5'-diphospho)-2-C-methyl-D-erythritol. 2-C-Methyl-D-erythritol 4-phosphate + CTP <=> 4-(Cytidine 5'-diphospho)-2-C-methyl-D-erythritol + Diphosphate (R05633, EC 2.7.7.60). Catalysed by 2-C-methyl-D-erythritol 4-phosphate cytidylyltransferase: ispD (R0135_05380).
4) 4-(Cytidine 5'-diphospho)-2-C-methyl-D-erythritol <=> 2-Phospho-4-(cytidine 5'-diphospho)-2-C-methyl-D-erythritol. 4-(Cytidine 5'-diphospho)-2-C-methyl-D-erythritol + ATP <=> 2-Phospho-4-(cytidine 5'-diphospho)-2-C-methyl-D-erythritol + ADP (R05634, EC 2.7.1.148). Catalysed by 4-diphosphocytidyl-2-C-methyl-D-erythritol kinase: ispE (R0135_07545).
5) 2-Phospho-4-(cytidine 5'-diphospho)-2-C-methyl-D-erythritol <=> 2-C-Methyl-D-erythritol 2,4-cyclodiphosphate. 2-Phospho-4-(cytidine 5'-diphospho)-2-C-methyl-D-erythritol <=> 2-C-Methyl-D-erythritol 2,4-cyclodiphosphate + CMP (R05637, EC 4.6.1.12). Catalysed by 2-C-methyl-D-erythritol 2,4-cyclodiphosphate synthase: ispF (R0135_05375).
6) 2-C-Methyl-D-erythritol 2,4-cyclodiphosphate <=> 1-Hydroxy-2-methyl-2-butenyl 4-diphosphate. 2-C-Methyl-D-erythritol 2,4-cyclodiphosphate + 2 Reduced ferredoxin <=> 1-Hydroxy-2-methyl-2-butenyl 4-diphosphate + H2O + 2 Oxidized ferredoxin (R08689, EC 1.17.7.1). Catalysed by (E)-4-hydroxy-3-methylbut-2-enyl-diphosphate synthase: ispG (R0135_00980). Alternatively: 1-Hydroxy-2-methyl-2-butenyl 4-diphosphate + H2O + Oxidized flavodoxin <=> 2-C-Methyl-D-erythritol 2,4-cyclodiphosphate + Reduced flavodoxin (R10859, EC 1.17.7.3). Catalysed by (E)-4-hydroxy-3-methylbut-2-enyl-diphosphate synthase: ispG.
7) 1-Hydroxy-2-methyl-2-butenyl 4-diphosphate <=> Isopentenyl diphosphate. 1-Hydroxy-2-methyl-2-butenyl 4-diphosphate + 2 Reduced ferredoxin + 2 H+ <=> Isopentenyl diphosphate + 2 Oxidized ferredoxin + H2O (R05884, EC 1.17.7.4). Catalysed by 4-hydroxy-3-methylbut-2-en-1-yl diphosphate reductase: ispH (R0135_16995).
8) Isopentenyl diphosphate <=> Dimethylallyl diphosphate (R01123, EC 5.3.3.2). Catalysed by isopentenyl-diphosphate Delta-isomerase: idi (R0135_17235).

Deoxyribonucleotide biosynthesis, ADP/GDP/CDP/UDP => dATP/dGTP/dCTP/dUTP (module M00053, complete in this genome):
1) ADP <=> dADP. dADP + Thioredoxin disulfide + H2O <=> Thioredoxin + ADP (R02017, EC 1.17.4.1). Catalysed by ribonucleoside-diphosphate reductase alpha chain: R0135_09370; ribonucleoside-diphosphate reductase beta chain: R0135_09375.
2) dADP <=> dATP. ATP + dADP <=> ADP + dATP (R01137, EC 2.7.4.6). Catalysed by nucleoside-diphosphate kinase: ndk (R0135_00965).
3) New starting compound: GDP <=> dGDP. dGDP + Thioredoxin disulfide + H2O <=> GDP + Thioredoxin (R02019, EC 1.17.4.1). Catalysed by ribonucleoside-diphosphate reductase alpha chain: R0135_09370; ribonucleoside-diphosphate reductase beta chain: R0135_09375.
4) dGDP <=> dGTP. ATP + dGDP <=> ADP + dGTP (R01857, EC 2.7.4.6). Catalysed by nucleoside-diphosphate kinase: ndk.
5) New starting compound: CDP <=> dCDP. dCDP + Thioredoxin disulfide + H2O <=> Thioredoxin + CDP (R02024, EC 1.17.4.1). Catalysed by ribonucleoside-diphosphate reductase alpha chain: R0135_09370; ribonucleoside-diphosphate reductase beta chain: R0135_09375.
6) dCDP <=> dCTP. ATP + dCDP <=> ADP + dCTP (R02326, EC 2.7.4.6). Catalysed by nucleoside-diphosphate kinase: ndk.
7) New starting compound: UDP <=> dUDP. dUDP + Thioredoxin disulfide + H2O <=> Thioredoxin + UDP (R02018, EC 1.17.4.1). Catalysed by ribonucleoside-diphosphate reductase alpha chain: R0135_09370; ribonucleoside-diphosphate reductase beta chain: R0135_09375.
8) dUDP <=> dUTP. ATP + dUDP <=> ADP + dUTP (R02331, EC 2.7.4.6). Catalysed by nucleoside-diphosphate kinase: ndk.

Siroheme biosynthesis, glutamyl-tRNA => siroheme (module M00846, complete in this genome):
1) L-Glutamyl-tRNA(Glu) <=> (S)-4-Amino-5-oxopentanoate. Reaction R04109 (hemA), as in step 2 of module M00121.
2) (S)-4-Amino-5-oxopentanoate <=> 5-Aminolevulinate. Reaction R02272 (hemL), as in step 3 of module M00121.
3) 5-Aminolevulinate <=> Porphobilinogen. Reaction R00036 (hemB), as in step 4 of module M00121.
4) Porphobilinogen <=> Hydroxymethylbilane. Reaction R00084 (hemC), as in step 5 of module M00121.
5) Hydroxymethylbilane <=> Uroporphyrinogen III. Reaction R03165 (R0135_09645), as in step 6 of module M00121.
6) Uroporphyrinogen III <=> Precorrin 2. 2 S-Adenosyl-L-methionine + Uroporphyrinogen III <=> 2 S-Adenosyl-L-homocysteine + Precorrin 2 (R03194, EC 2.1.1.107). Catalysed by uroporphyrin-III C-methyltransferase / precorrin-2 dehydrogenase / sirohydrochlorin ferrochelatase: cysG (R0135_02685); uroporphyrin-III C-methyltransferase: R0135_09640.
7) Precorrin 2 <=> Sirohydrochlorin. Precorrin 2 + NAD+ <=> Sirohydrochlorin + NADH + H+ (R03947, EC 1.3.1.76). Catalysed by uroporphyrin-III C-methyltransferase / precorrin-2 dehydrogenase / sirohydrochlorin ferrochelatase: cysG.
8) Sirohydrochlorin <=> Siroheme. Siroheme + 2 H+ <=> Fe2+ + Sirohydrochlorin (R02864, EC 4.99.1.4). Catalysed by uroporphyrin-III C-methyltransferase / precorrin-2 dehydrogenase / sirohydrochlorin ferrochelatase: cysG.

PreQ1 biosynthesis, GTP => 7-Aminomethyl-7-deazaguanine (module M00988, complete in this genome):
1) GTP <=> Formamidopyrimidine nucleoside triphosphate. Reaction R00428 (folE), as in step 1 of module M00126.
2) Formamidopyrimidine nucleoside triphosphate <=> 2,5-Diaminopyrimidine nucleoside triphosphate. Reaction R05046 (folE), as in step 2 of module M00126.
3) 2,5-Diaminopyrimidine nucleoside triphosphate <=> 2,5-Diamino-6-(5'-triphosphoryl-3',4'-trihydroxy-2'-oxopentyl)-amino-4-oxopyrimidine. Reaction R05048 (folE), as in step 3 of module M00126.
4) 2,5-Diamino-6-(5'-triphosphoryl-3',4'-trihydroxy-2'-oxopentyl)-amino-4-oxopyrimidine <=> 7,8-Dihydroneopterin 3'-triphosphate. Reaction R04639 (folE), as in step 4 of module M00126.
5) 7,8-Dihydroneopterin 3'-triphosphate <=> 6-Carboxy-5,6,7,8-tetrahydropterin. 7,8-Dihydroneopterin 3'-triphosphate + H2O <=> 6-Carboxy-5,6,7,8-tetrahydropterin + Acetaldehyde + Triphosphate (R09959, EC 4.1.2.50). Catalysed by 6-pyruvoyltetrahydropterin/6-carboxytetrahydropterin synthase: queD (R0135_04385), R0135_17465.
6) 6-Carboxy-5,6,7,8-tetrahydropterin <=> 7-Carboxy-7-carbaguanine. 6-Carboxy-5,6,7,8-tetrahydropterin <=> 7-Carboxy-7-carbaguanine + Ammonia (R10002, EC 4.3.99.3). Catalysed by 7-carboxy-7-deazaguanine synthase: queE (R0135_09170).
7) 7-Carboxy-7-carbaguanine <=> 7-Cyano-7-carbaguanine. 2 ATP + Ammonia + 7-Carboxy-7-carbaguanine <=> 2 AMP + 2 Diphosphate + 7-Cyano-7-carbaguanine (R09978, EC 6.3.4.20). Catalysed by 7-cyano-7-deazaguanine synthase: queC (R0135_09165).
8) 7-Cyano-7-carbaguanine <=> 7-Aminomethyl-7-carbaguanine. 7-Aminomethyl-7-carbaguanine + 2 NADP+ <=> 7-Cyano-7-carbaguanine + 2 NADPH + 2 H+ (R07605, EC 1.7.1.13). Catalysed by 7-cyano-7-deazaguanine reductase: queF (R0135_02370).

Shikimate pathway, phosphoenolpyruvate + erythrose-4P => chorismate (module M00022, complete in this genome):
1) Phosphoenolpyruvate + D-Erythrose 4-phosphate <=> 2-Dehydro-3-deoxy-D-arabino-heptonate 7-phosphate. Phosphoenolpyruvate + D-Erythrose 4-phosphate + H2O <=> 2-Dehydro-3-deoxy-D-arabino-heptonate 7-phosphate + Orthophosphate (R01826, EC 2.5.1.54). Catalysed by 3-deoxy-7-phosphoheptulonate synthase: R0135_01405, R0135_02970, R0135_10855.
2) 2-Dehydro-3-deoxy-D-arabino-heptonate 7-phosphate <=> 3-Dehydroquinate. 2-Dehydro-3-deoxy-D-arabino-heptonate 7-phosphate <=> 3-Dehydroquinate + Orthophosphate (R03083, EC 4.2.3.4). Catalysed by 3-dehydroquinate synthase: aroB (R0135_12725).
3) 3-Dehydroquinate <=> 3-Dehydroshikimate. 3-Dehydroquinate <=> 3-Dehydroshikimate + H2O (R03084, EC 4.2.1.10). Catalysed by 3-dehydroquinate dehydratase II: aroQ (R0135_14590).
4) 3-Dehydroshikimate <=> Shikimate. Shikimate + NADP+ <=> 3-Dehydroshikimate + NADPH + H+ (R02413, EC 1.1.1.25). Catalysed by shikimate dehydrogenase: aroE (R0135_11930).
5) Shikimate <=> Shikimate 3-phosphate. ATP + Shikimate <=> ADP + Shikimate 3-phosphate (R02412, EC 2.7.1.71). Catalysed by shikimate kinase: aroK (R0135_12720), R0135_12900.
6) Shikimate 3-phosphate <=> 5-O-(1-Carboxyvinyl)-3-phosphoshikimate. Phosphoenolpyruvate + Shikimate 3-phosphate <=> Orthophosphate + 5-O-(1-Carboxyvinyl)-3-phosphoshikimate (R03460, EC 2.5.1.19). Catalysed by 3-phosphoshikimate 1-carboxyvinyltransferase: aroA (R0135_06795).
7) 5-O-(1-Carboxyvinyl)-3-phosphoshikimate <=> Chorismate. 5-O-(1-Carboxyvinyl)-3-phosphoshikimate <=> Chorismate + Orthophosphate (R01714, EC 4.2.3.5). Catalysed by chorismate synthase: aroC (R0135_02305).

Pyridoxal phosphate biosynthesis, erythrose-4P => pyridoxal-P (module M00124, complete in this genome):
1) D-Erythrose 4-phosphate <=> 4-Phospho-D-erythronate. D-Erythrose 4-phosphate + NAD+ + H2O <=> 4-Phospho-D-erythronate + NADH + H+ (R01825, EC 1.2.1.72). Catalysed by D-erythrose 4-phosphate dehydrogenase: R0135_11300.
2) 4-Phospho-D-erythronate <=> 2-Oxo-3-hydroxy-4-phosphobutanoate. 4-Phospho-D-erythronate + NAD+ <=> 2-Oxo-3-hydroxy-4-phosphobutanoate + NADH + H+ (R04210, EC 1.1.1.290). Catalysed by erythronate-4-phosphate dehydrogenase: R0135_02340.
3) 2-Oxo-3-hydroxy-4-phosphobutanoate <=> O-Phospho-4-hydroxy-L-threonine. O-Phospho-4-hydroxy-L-threonine + 2-Oxoglutarate <=> 2-Oxo-3-hydroxy-4-phosphobutanoate + L-Glutamate (R05085, EC 2.6.1.52). Catalysed by phosphoserine aminotransferase: serC (R0135_06810).
4) O-Phospho-4-hydroxy-L-threonine <=> 2-Amino-3-oxo-4-phosphonooxybutyrate. O-Phospho-4-hydroxy-L-threonine + NAD+ <=> 2-Amino-3-oxo-4-phosphonooxybutyrate + NADH + H+ (R05681, EC 1.1.1.262). Catalysed by 4-hydroxythreonine-4-phosphate dehydrogenase: pdxA (R0135_14490).
5) 2-Amino-3-oxo-4-phosphonooxybutyrate <=> 3-Amino-2-oxopropyl phosphate. 2-Amino-3-oxo-4-phosphonooxybutyrate <=> 3-Amino-2-oxopropyl phosphate + CO2 (R07406, EC 1.1.1.262). Catalysed by 4-hydroxythreonine-4-phosphate dehydrogenase: pdxA.
6) 3-Amino-2-oxopropyl phosphate <=> Pyridoxine phosphate. 3-Amino-2-oxopropyl phosphate + 1-Deoxy-D-xylulose 5-phosphate <=> Pyridoxine phosphate + Orthophosphate + 2 H2O (R05838, EC 2.6.99.2). Catalysed by pyridoxine 5-phosphate synthase: R0135_06880.
7) Pyridoxine phosphate <=> Pyridoxal phosphate. Pyridoxine phosphate + Oxygen <=> Hydrogen peroxide + Pyridoxal phosphate (R00278, EC 1.4.3.5). Catalysed by pyridoxamine 5'-phosphate oxidase: pdxH (R0135_14885).

UDP-MurNAc biosynthesis, Fru-6P => UDP-MurNAc (module M00995, complete in this genome):
1) D-Fructose 6-phosphate <=> D-Glucosamine 6-phosphate. L-Glutamine + D-Fructose 6-phosphate <=> L-Glutamate + D-Glucosamine 6-phosphate (R00768, EC 2.6.1.16). Catalysed by glutamine---fructose-6-phosphate transaminase (isomerizing): glmS (R0135_11635).
2) D-Glucosamine 6-phosphate <=> alpha-D-Glucosamine 1-phosphate. alpha-D-Glucosamine 1-phosphate <=> D-Glucosamine 6-phosphate (R02060, EC 5.4.2.10). Catalysed by phosphoglucosamine mutase: glmM (R0135_08720).
3) alpha-D-Glucosamine 1-phosphate <=> N-Acetyl-alpha-D-glucosamine 1-phosphate. Acetyl-CoA + alpha-D-Glucosamine 1-phosphate <=> CoA + N-Acetyl-alpha-D-glucosamine 1-phosphate (R05332, EC 2.3.1.157). Catalysed by bifunctional UDP-N-acetylglucosamine pyrophosphorylase / glucosamine-1-phosphate N-acetyltransferase: glmU (R0135_11640).
4) N-Acetyl-alpha-D-glucosamine 1-phosphate <=> UDP-N-acetyl-alpha-D-glucosamine. UTP + N-Acetyl-alpha-D-glucosamine 1-phosphate <=> Diphosphate + UDP-N-acetyl-alpha-D-glucosamine (R00416, EC 2.7.7.23). Catalysed by bifunctional UDP-N-acetylglucosamine pyrophosphorylase / glucosamine-1-phosphate N-acetyltransferase: glmU.
5) UDP-N-acetyl-alpha-D-glucosamine <=> UDP-N-acetyl-3-(1-carboxyvinyl)-D-glucosamine. Phosphoenolpyruvate + UDP-N-acetyl-alpha-D-glucosamine <=> UDP-N-acetyl-3-(1-carboxyvinyl)-D-glucosamine + Orthophosphate (R00660, EC 2.5.1.7). Catalysed by UDP-N-acetylglucosamine 1-carboxyvinyltransferase: murA (R0135_07355).
6) UDP-N-acetyl-3-(1-carboxyvinyl)-D-glucosamine <=> UDP-N-acetylmuramate. UDP-N-acetylmuramate + NAD+ <=> UDP-N-acetyl-3-(1-carboxyvinyl)-D-glucosamine + NADH + H+ (R03191, EC 1.3.1.98). Catalysed by UDP-N-acetylmuramate dehydrogenase: murB (R0135_03400). Alternatively: UDP-N-acetylmuramate + NADP+ <=> UDP-N-acetyl-3-(1-carboxyvinyl)-D-glucosamine + NADPH + H+ (R03192, EC 1.3.1.98). Catalysed by UDP-N-acetylmuramate dehydrogenase: murB.

Tryptophan biosynthesis, chorismate => tryptophan (module M00023, complete in this genome):
1) Chorismate <=> Anthranilate. Chorismate + Ammonia <=> Anthranilate + Pyruvate + H2O (R00985, EC 4.1.3.27). Catalysed by anthranilate synthase component I: trpE (R0135_14520); anthranilate synthase component II: R0135_14525. Alternatively: Chorismate + L-Glutamine <=> Anthranilate + Pyruvate + L-Glutamate (R00986, EC 4.1.3.27). Catalysed by anthranilate synthase component I: trpE; anthranilate synthase component II: R0135_14525.
2) Anthranilate <=> N-(5-Phospho-D-ribosyl)anthranilate. N-(5-Phospho-D-ribosyl)anthranilate + Diphosphate <=> Anthranilate + 5-Phospho-alpha-D-ribose 1-diphosphate (R01073, EC 2.4.2.18). Catalysed by anthranilate phosphoribosyltransferase: trpD (R0135_14530).
3) N-(5-Phospho-D-ribosyl)anthranilate <=> 1-(2-Carboxyphenylamino)-1-deoxy-D-ribulose 5-phosphate (R03509, EC 5.3.1.24). Catalysed by phosphoribosylanthranilate isomerase: R0135_03870.
4) 1-(2-Carboxyphenylamino)-1-deoxy-D-ribulose 5-phosphate <=> Indoleglycerol phosphate. 1-(2-Carboxyphenylamino)-1-deoxy-D-ribulose 5-phosphate <=> Indoleglycerol phosphate + CO2 + H2O (R03508, EC 4.1.1.48). Catalysed by indole-3-glycerol phosphate synthase: trpC (R0135_14535).
5) Indoleglycerol phosphate <=> L-Tryptophan. L-Serine + Indoleglycerol phosphate <=> L-Tryptophan + D-Glyceraldehyde 3-phosphate + H2O (R02722, EC 4.2.1.20). Catalysed by tryptophan synthase alpha chain: trpA (R0135_03860); tryptophan synthase beta chain: trpB (R0135_03865).

Glyoxylate cycle (module M00012, complete in this genome):
1) Acetyl-CoA + Oxaloacetate <=> Citrate. Reaction R00351 (gltA), as in step 1 of module M00009.
2) Citrate <=> cis-Aconitate. Reaction R01325 (acnB), as in step 2 of module M00009.
3) cis-Aconitate <=> Isocitrate. Reaction R01900 (acnB), as in step 2 of module M00009.
4) Isocitrate <=> Glyoxylate. Isocitrate <=> Succinate + Glyoxylate (R00479, EC 4.1.3.1). Catalysed by isocitrate/methylisocitrate lyase: R0135_01035.
5) Acetyl-CoA + Glyoxylate <=> (S)-Malate. (S)-Malate + CoA <=> Acetyl-CoA + H2O + Glyoxylate (R00472, EC 2.3.3.9). Catalysed by malate synthase: R0135_07125.
6) (S)-Malate <=> Oxaloacetate. Reaction R00342 (R0135_02115), as in step 10 of module M00009.

Lycopene biosynthesis, geranylgeranyl-PP => lycopene (module M00097, complete in this genome):
1) Geranylgeranyl diphosphate <=> Prephytoene diphosphate. 2 Geranylgeranyl diphosphate <=> Diphosphate + Prephytoene diphosphate (R02065, EC 2.5.1.32). Catalysed by 15-cis-phytoene synthase: R0135_17165.
2) Prephytoene diphosphate <=> 15-cis-Phytoene. Prephytoene diphosphate <=> Diphosphate + 15-cis-Phytoene (R04218, EC 2.5.1.32). Catalysed by 15-cis-phytoene synthase: R0135_17165.
3) 15-cis-Phytoene <=> 15,9'-dicis-Phytofluene. Reaction R09653. No gene is listed for this step.
4) 15,9'-dicis-Phytofluene <=> 9,15,9'-tricis-zeta-Carotene. Reaction R09654. No gene is listed for this step.
5) 9,15,9'-tricis-zeta-Carotene <=> 9,9'-dicis-zeta-Carotene. Reaction R09655. No gene is listed for this step.
6) 9,9'-dicis-zeta-Carotene <=> 7,9,9'-tricis-Neurosporene. Reaction R09656. No gene is listed for this step.
7) 7,9,9'-tricis-Neurosporene <=> 7,9,7',9'-tetracis-Lycopene. Reaction R09658. No gene is listed for this step.
8) 7,9,7',9'-tetracis-Lycopene <=> Lycopene. Reaction R07512. No gene is listed for this step.
9) From the product of step 2: 15-cis-Phytoene <=> all-trans-Phytofluene. 15-cis-Phytoene + Acceptor <=> all-trans-Phytofluene + Reduced acceptor (R09692, EC 1.3.99.28, 1.3.99.29, 1.3.99.31). Catalysed by phytoene desaturase: R0135_17160.
10) all-trans-Phytofluene <=> all-trans-zeta-Carotene. all-trans-Phytofluene + Acceptor <=> all-trans-zeta-Carotene + Reduced acceptor (R04787, EC 1.3.99.28, 1.3.99.29, 1.3.99.31). Catalysed by phytoene desaturase: R0135_17160.
11) all-trans-zeta-Carotene <=> all-trans-Neurosporene. all-trans-zeta-Carotene + Reduced acceptor + Oxygen <=> all-trans-Neurosporene + 2 H2O + Acceptor (R04798, EC 1.3.99.26, 1.3.99.28, 1.3.99.31). Catalysed by phytoene desaturase: R0135_17160.
12) all-trans-Neurosporene <=> Lycopene. all-trans-Neurosporene + Reduced acceptor + Oxygen <=> Lycopene + Acceptor + 2 H2O (R04800, EC 1.3.99.26, 1.3.99.31). Catalysed by phytoene desaturase: R0135_17160.

Adenine ribonucleotide degradation, AMP => Urate (module M00958, complete in this genome):
1) AMP <=> IMP. Reaction R00181. No gene is listed for this step.
2) IMP <=> Inosine. IMP + H2O <=> Inosine + Orthophosphate (R01126, EC 3.1.3.5, 3.1.3.-). Catalysed by 5'-nucleotidase: R0135_02540; GMP/IMP 5'-nucleotidase: yrfG (R0135_15540).
3) From the substrate of step 1: AMP <=> Adenosine. AMP + H2O <=> Adenosine + Orthophosphate (R00183, EC 3.1.3.5). Catalysed by 5'-nucleotidase: R0135_02540.
4) Adenosine <=> Inosine. Adenosine + H2O <=> Inosine + Ammonia (R01560, EC 3.5.4.4). Catalysed by adenosine deaminase: R0135_00410; purine-nucleoside/S-methyl-5'-thioadenosine phosphorylase / adenosine deaminase: pgeF (R0135_17050).
5) Inosine <=> Hypoxanthine. Inosine + Orthophosphate <=> Hypoxanthine + alpha-D-Ribose 1-phosphate (R01863, EC 2.4.2.1). Catalysed by purine-nucleoside/S-methyl-5'-thioadenosine phosphorylase / adenosine deaminase: pgeF.
6) Hypoxanthine <=> Xanthine. Hypoxanthine + NAD+ + H2O <=> Xanthine + NADH + H+ (R01768, EC 1.17.1.4). Catalysed by xanthine dehydrogenase small subunit: xdhA (R0135_02750); xanthine dehydrogenase large subunit: xdhB (R0135_02745).
7) Xanthine <=> Urate. Xanthine + NAD+ + H2O <=> Urate + NADH + H+ (R02103, EC 1.17.1.4). Catalysed by xanthine dehydrogenase small subunit: xdhA; xanthine dehydrogenase large subunit: xdhB.

Spirilloxanthin biosynthesis, bacteria, lycopene => spirilloxanthin (module M01039, complete in this genome):
1) Lycopene <=> 1-Hydroxy-1,2-dihydrolycopene. Lycopene + H2O <=> 1-Hydroxy-1,2-dihydrolycopene (R07519, EC 4.2.1.131). Catalysed by carotenoid 1,2-hydratase: R0135_17170.
